One subsystem of Mergem of  translated to metanetx (mergem v1.1.0) (natJimenez/eukaryo_methods), a genome-scale metabolic model of an organism or community that the file does not name: 3 reactions and 10 genes.

1. cytidine deaminase
   H+ + H2O + cytidine => uridine + ammonium  (cytosol)
   Genes: gp_EGW__ZERO____ONE____SIX____EIGHT____ONE______FOUR____SIX______ONE__ or gp_EGW__ZERO____FOUR____ONE____FOUR____NINE______FOUR____SIX______ONE__ or gp_EGW__ZERO____FOUR____SIX____THREE____THREE______FOUR____SIX______ONE__ or gp_EGW__ZERO____ZERO____TWO____FOUR____NINE______FOUR____SIX______ONE__ or gp_EGW__ZERO____FOUR____ONE____FOUR____EIGHT______FOUR____SIX______ONE__

2. uridine kinase
   uridine + ATP => H+ + UMP + ADP  (cytosol)
   Genes: gp_EGV__NINE____FIVE____ONE____SIX____ONE______FOUR____SIX______ONE__ or gp_EGW__ZERO____EIGHT____NINE____SEVEN____FOUR______FOUR____SIX______ONE__ or gp_EGV__NINE____TWO____NINE____ONE____NINE______FOUR____SIX______ONE__ or gp_EGW__ONE____ONE____ZERO____NINE____ONE______FOUR____SIX______ONE__ or gp_EGW__ONE____ONE____ZERO____EIGHT____NINE______FOUR____SIX______ONE__

3. cytidine kinase
   cytidine + ATP => CMP + ADP + H+  (cytosol)
   Genes: gp_EGW__ONE____ONE____ZERO____EIGHT____NINE______FOUR____SIX______ONE__ or gp_EGW__ZERO____EIGHT____NINE____SEVEN____FOUR______FOUR____SIX______ONE__ or gp_EGV__NINE____TWO____NINE____ONE____NINE______FOUR____SIX______ONE__ or gp_EGW__ONE____ONE____ZERO____NINE____ONE______FOUR____SIX______ONE__

Genes: gp_EGW__ZERO____ONE____SIX____EIGHT____ONE______FOUR____SIX______ONE__, gp_EGW__ZERO____FOUR____ONE____FOUR____NINE______FOUR____SIX______ONE__, gp_EGW__ZERO____FOUR____SIX____THREE____THREE______FOUR____SIX______ONE__, gp_EGW__ZERO____ZERO____TWO____FOUR____NINE______FOUR____SIX______ONE__, gp_EGW__ZERO____FOUR____ONE____FOUR____EIGHT______FOUR____SIX______ONE__, gp_EGW__ONE____ONE____ZERO____EIGHT____NINE______FOUR____SIX______ONE__, gp_EGW__ZERO____EIGHT____NINE____SEVEN____FOUR______FOUR____SIX______ONE__, gp_EGV__NINE____TWO____NINE____ONE____NINE______FOUR____SIX______ONE__, gp_EGW__ONE____ONE____ZERO____NINE____ONE______FOUR____SIX______ONE__, gp_EGV__NINE____FIVE____ONE____SIX____ONE______FOUR____SIX______ONE__

Subsystem: pyrimidine ribonucleosides salvage I